Andres (Talon-Jost/SynCom): lactate biosynthesis (archaea)
Organism: an organism or community that the file does not name
3 reactions and 24 genes.

1. Pyruvaldehyde:NAD+ oxidoreductase, EC 1.2.1.22
   H2O + NAD + 2-Oxopropanal → 2 H+ + Pyruvate + NADH  (cytosol)
   Genes: gnl_DSMZ_unitig_0_quiver_consensus_1266850_1265372 or gnl_DSMZ_unitig_0_quiver_consensus_1271608_1270211 or gnl_DSMZ_unitig_0_quiver_consensus_2336076_2337554 or gnl_DSMZ_unitig_0_quiver_consensus_240730_242166 or gnl_DSMZ_unitig_0_quiver_consensus_2675802_2677316 or gnl_DSMZ_unitig_0_quiver_consensus_3129301_3130752 or gnl_DSMZ_unitig_0_quiver_consensus_3474543_3475964 or gnl_DSMZ_unitig_0_quiver_consensus_3929091_3930542 or gnl_DSMZ_unitig_0_quiver_consensus_398703_397282 or gnl_DSMZ_unitig_0_quiver_consensus_4062040_4060589 or gnl_DSMZ_unitig_0_quiver_consensus_4098407_4096932 or gnl_DSMZ_unitig_0_quiver_consensus_4192404_4190944 or gnl_DSMZ_unitig_0_quiver_consensus_4339104_4340543 or gnl_DSMZ_unitig_0_quiver_consensus_4456473_4457885 or gnl_DSMZ_unitig_0_quiver_consensus_5575893_5574460 or gnl_DSMZ_unitig_0_quiver_consensus_5932829_5931387 or gnl_DSMZ_unitig_0_quiver_consensus_6231957_6233459 or gnl_DSMZ_unitig_0_quiver_consensus_6529508_6530965 or gnl_DSMZ_unitig_0_quiver_consensus_6859512_6858040

2. L-Fuculose-1-phosphate lactaldehyde-lyase, EC 4.1.2.17
   L-Fuculose1-phosphate ⇌ Glycerone-phosphate + L-Lactaldehyde  (cytosol)
   Genes: gnl_DSMZ_unitig_0_quiver_consensus_1101855_1102487 or gnl_DSMZ_unitig_0_quiver_consensus_1563371_1564180 or gnl_DSMZ_unitig_0_quiver_consensus_1579769_1578990 or gnl_DSMZ_unitig_0_quiver_consensus_2856930_2857565 or gnl_DSMZ_unitig_0_quiver_consensus_4776953_4776204

3. (S)-lactaldehyde:NAD+ oxidoreductase, EC 1.2.1.21
   H2O + NAD + L-Lactaldehyde → 2 H+ + NADH + L-Lactate  (cytosol)
   Genes: gnl_DSMZ_unitig_0_quiver_consensus_1266850_1265372 or gnl_DSMZ_unitig_0_quiver_consensus_1271608_1270211 or gnl_DSMZ_unitig_0_quiver_consensus_2336076_2337554 or gnl_DSMZ_unitig_0_quiver_consensus_240730_242166 or gnl_DSMZ_unitig_0_quiver_consensus_2675802_2677316 or gnl_DSMZ_unitig_0_quiver_consensus_3129301_3130752 or gnl_DSMZ_unitig_0_quiver_consensus_3474543_3475964 or gnl_DSMZ_unitig_0_quiver_consensus_3929091_3930542 or gnl_DSMZ_unitig_0_quiver_consensus_398703_397282 or gnl_DSMZ_unitig_0_quiver_consensus_4062040_4060589 or gnl_DSMZ_unitig_0_quiver_consensus_4098407_4096932 or gnl_DSMZ_unitig_0_quiver_consensus_4192404_4190944 or gnl_DSMZ_unitig_0_quiver_consensus_4339104_4340543 or gnl_DSMZ_unitig_0_quiver_consensus_4456473_4457885 or gnl_DSMZ_unitig_0_quiver_consensus_5575893_5574460 or gnl_DSMZ_unitig_0_quiver_consensus_5932829_5931387 or gnl_DSMZ_unitig_0_quiver_consensus_6231957_6233459 or gnl_DSMZ_unitig_0_quiver_consensus_6529508_6530965 or gnl_DSMZ_unitig_0_quiver_consensus_6859512_6858040

Genes: gnl_DSMZ_unitig_0_quiver_consensus_1266850_1265372, gnl_DSMZ_unitig_0_quiver_consensus_1271608_1270211, gnl_DSMZ_unitig_0_quiver_consensus_2336076_2337554, gnl_DSMZ_unitig_0_quiver_consensus_240730_242166, gnl_DSMZ_unitig_0_quiver_consensus_2675802_2677316, gnl_DSMZ_unitig_0_quiver_consensus_3129301_3130752, gnl_DSMZ_unitig_0_quiver_consensus_3474543_3475964, gnl_DSMZ_unitig_0_quiver_consensus_3929091_3930542, gnl_DSMZ_unitig_0_quiver_consensus_398703_397282, gnl_DSMZ_unitig_0_quiver_consensus_4062040_4060589, gnl_DSMZ_unitig_0_quiver_consensus_4098407_4096932, gnl_DSMZ_unitig_0_quiver_consensus_4192404_4190944, gnl_DSMZ_unitig_0_quiver_consensus_4339104_4340543, gnl_DSMZ_unitig_0_quiver_consensus_4456473_4457885, gnl_DSMZ_unitig_0_quiver_consensus_5575893_5574460, gnl_DSMZ_unitig_0_quiver_consensus_5932829_5931387, gnl_DSMZ_unitig_0_quiver_consensus_6231957_6233459, gnl_DSMZ_unitig_0_quiver_consensus_6529508_6530965, gnl_DSMZ_unitig_0_quiver_consensus_6859512_6858040, gnl_DSMZ_unitig_0_quiver_consensus_1101855_1102487, gnl_DSMZ_unitig_0_quiver_consensus_1563371_1564180, gnl_DSMZ_unitig_0_quiver_consensus_1579769_1578990, gnl_DSMZ_unitig_0_quiver_consensus_2856930_2857565, gnl_DSMZ_unitig_0_quiver_consensus_4776953_4776204